Carotenoid biosynthesis - Burkholderia cepacia GG4
KEGG pathway bct00906
Organism: Burkholderia cepacia GG4 (Prokaryotes > Bacteria > Betaproteobacteria > Burkholderia)
Genes are placed on KEGG's reference pathway by orthology. The organism may not use every step.
Class: Metabolism > Metabolism of terpenoids and polyketides

Reactions:
Geranylgeranyl diphosphate => Prephytoene diphosphate. 2 Geranylgeranyl diphosphate <=> Diphosphate + Prephytoene diphosphate (R02065, EC 2.5.1.32). Catalysed by 15-cis-phytoene synthase: GEM_1490.
Prephytoene diphosphate => 15-cis-Phytoene. Prephytoene diphosphate <=> Diphosphate + 15-cis-Phytoene (R04218, EC 2.5.1.32). Catalysed by 15-cis-phytoene synthase: GEM_1490.
Prephytoene diphosphate => 15-cis-Phytoene. Prephytoene diphosphate <=> all-trans-Phytoene + Diphosphate (R07270, EC 2.5.1.32). Catalysed by 15-cis-phytoene synthase: GEM_1490.
